Fatty acid biosynthesis (odd-chain) in Homo sapiens
Subsystem of Generic genome-scale metabolic model of Homo sapiens (jyryu3161/troppo), a genome-scale metabolic model of Homo sapiens. It holds 29 reactions and 1 gene.

- [ACP] + propanoyl-CoA => CoA + propanoyl-[ACP] in the cytosol. HMR_2227 (EC 2.3.1.85), encoded by FASN.
- H+ + malonyl-[ACP] + propanoyl-[ACP] => [ACP] + 3-oxopentanoyl-[ACP] + CO2 in the cytosol. HMR_2228 (EC 2.3.1.85), encoded by FASN.
- 3-oxopentanoyl-[ACP] + H+ + NADPH => 3-hydroxypentanoyl-[ACP] + NADP+ in the cytosol. HMR_2229 (EC 2.3.1.85), encoded by FASN.
- 3-hydroxypentanoyl-[ACP] => (2E)-pentenoyl-[ACP] + H2O in the cytosol. HMR_2230 (EC 2.3.1.85), encoded by FASN.
- (2E)-pentenoyl-[ACP] + H+ + NADPH => NADP+ + pentanoyl-[ACP] in the cytosol. HMR_2231 (EC 2.3.1.85), encoded by FASN.
- H+ + malonyl-[ACP] + pentanoyl-[ACP] => [ACP] + 3-oxoheptanoyl-[ACP] + CO2 in the cytosol. HMR_2232 (EC 2.3.1.85), encoded by FASN.
- 3-oxoheptanoyl-[ACP] + H+ + NADPH => 3-hydroxyheptanoyl-[ACP] + NADP+ in the cytosol. HMR_2233 (EC 2.3.1.85), encoded by FASN.
- 3-hydroxyheptanoyl-[ACP] => (2E)-heptenoyl-[ACP] + H2O in the cytosol. HMR_2234 (EC 2.3.1.85), encoded by FASN.
- (2E)-heptenoyl-[ACP] + H+ + NADPH => heptanoyl-[ACP] + NADP+ in the cytosol. HMR_2235 (EC 2.3.1.85), encoded by FASN.
- H+ + heptanoyl-[ACP] + malonyl-[ACP] => [ACP] + 3-oxononanoyl-[ACP] + CO2 in the cytosol. HMR_2236 (EC 2.3.1.85), encoded by FASN.
- 3-oxononanoyl-[ACP] + H+ + NADPH => 3-hydroxynonanoyl-[ACP] + NADP+ in the cytosol. HMR_2237 (EC 2.3.1.85), encoded by FASN.
- 3-hydroxynonanoyl-[ACP] => (2E)-nonenoyl-[ACP] + H2O in the cytosol. HMR_2238 (EC 2.3.1.85), encoded by FASN.
- (2E)-nonenoyl-[ACP] + H+ + NADPH => NADP+ + nonanoyl-[ACP] in the cytosol. HMR_2239 (EC 2.3.1.85), encoded by FASN.
- H+ + malonyl-[ACP] + nonanoyl-[ACP] => [ACP] + 3-oxoundecanoyl-[ACP] + CO2 in the cytosol. HMR_2240 (EC 2.3.1.85), encoded by FASN.
- 3-oxoundecanoyl-[ACP] + H+ + NADPH => 3-hydroxyundecanoyl-[ACP] + NADP+ in the cytosol. HMR_2241 (EC 2.3.1.85), encoded by FASN.
- 3-hydroxyundecanoyl-[ACP] => (2E)-undecenoyl-[ACP] + H2O in the cytosol. HMR_2242 (EC 2.3.1.85), encoded by FASN.
- (2E)-undecenoyl-[ACP] + H+ + NADPH => NADP+ + undecanoyl-[ACP] in the cytosol. HMR_2243 (EC 2.3.1.85), encoded by FASN.
- H+ + malonyl-[ACP] + undecanoyl-[ACP] => [ACP] + 3-oxotridecanoyl-[ACP] + CO2 in the cytosol. HMR_2244 (EC 2.3.1.85), encoded by FASN.
- 3-oxotridecanoyl-[ACP] + H+ + NADPH => 3-hydroxytridecanoyl-[ACP] + NADP+ in the cytosol. HMR_2245 (EC 2.3.1.85), encoded by FASN.
- 3-hydroxytridecanoyl-[ACP] => (2E)-tridecenoyl-[ACP] + H2O in the cytosol. HMR_2246 (EC 2.3.1.85), encoded by FASN.
- (2E)-tridecenoyl-[ACP] + H+ + NADPH => NADP+ + tridecanoyl-[ACP] in the cytosol. HMR_2247 (EC 2.3.1.85), encoded by FASN.
- H+ + malonyl-[ACP] + tridecanoyl-[ACP] => [ACP] + 3-oxopentadecanoyl-[ACP] + CO2 in the cytosol. HMR_2249 (EC 2.3.1.85), encoded by FASN.
- 3-oxopentadecanoyl-[ACP] + H+ + NADPH => 3-hydroxypentadecanoyl-[ACP] + NADP+ in the cytosol. HMR_2250 (EC 2.3.1.85), encoded by FASN.
- 3-hydroxypentadecanoyl-[ACP] => (2E)-pentadecenoyl-[ACP] + H2O in the cytosol. HMR_2251 (EC 2.3.1.85), encoded by FASN.
- (2E)-pentadecenoyl-[ACP] + H+ + NADPH => NADP+ + pentadecanoyl-[ACP] in the cytosol. HMR_2252 (EC 2.3.1.85), encoded by FASN.
- H+ + malonyl-[ACP] + pentadecanoyl-[ACP] => [ACP] + 3-oxoheptadecanoyl-[ACP] + CO2 in the cytosol. HMR_2254 (EC 2.3.1.85), encoded by FASN.
- 3-oxoheptadecanoyl-[ACP] + H+ + NADPH => 3-hydroxyheptadecanoyl-[ACP] + NADP+ in the cytosol. HMR_2255 (EC 2.3.1.85), encoded by FASN.
- 3-hydroxyheptadecanoyl-[ACP] => (2E)-heptadecenoyl-[ACP] + H2O in the cytosol. HMR_2256 (EC 2.3.1.85), encoded by FASN.
- (2E)-heptadecenoyl-[ACP] + H+ + NADPH => heptadecanoyl-[ACP] + NADP+ in the cytosol. HMR_2257 (EC 2.3.1.85), encoded by FASN.